iECOK1_1307 (pascalaldo/bigg_models_data): Nitrogen Metabolism
Organism: an organism or community that the file does not name
9 reactions and 14 genes.

reaction | equation | compartment | EC | gene rule | PMID
allantoinase | Allantoin + H2O -> Allantoate + H+ | cytosol | 3.5.2.5 | ECOK1_0494 | -
NADH:flavorubredoxin oxidoreductase | 2 Nitric oxide + H+ + Nicotinamide adenine dinucleotide - reduced -> H2O + Nitrous oxide + Nicotinamide adenine dinucleotide | cytosol | 1.7.1.14 | ECOK1_3082 and ECOK1_3083 | -
Nitrate reductase (Ubiquinol-8) | Nitrate [periplasm] + Ubiquinol-8 [cytosol] -> Nitrite [periplasm] + Ubiquinone-8 [cytosol] + H2O [periplasm] | several | - | (ECOK1_2437 and ECOK1_2440) and ECOK1_2436 and ECOK1_2439 and ECOK1_2438 | -
nitrite Reductase (Ubiquinole-8, periplasm) | Nitrite [periplasm] + 3 Ubiquinol-8 [cytosol] + 2 H+ [periplasm] -> 3 Ubiquinone-8 [cytosol] + Ammonium [periplasm] + 2 H2O [periplasm] | several | - | ECOK1_4575 and ECOK1_4576 and ECOK1_4577 and ECOK1_4578 | -
nitrite Reductase (Menaquinole-8, periplasm) | Nitrite [periplasm] + 3 Menaquinol 8 [cytosol] + 2 H+ [periplasm] -> 3 Menaquinone 8 [cytosol] + Ammonium [periplasm] + 2 H2O [periplasm] | several | - | ECOK1_4575 and ECOK1_4576 and ECOK1_4577 and ECOK1_4578 | -
Nitrate reductase (Menaquinol-8) (periplasm) | Menaquinol 8 [cytosol] + Nitrate [periplasm] -> Menaquinone 8 [cytosol] + Nitrite [periplasm] + H2O [periplasm] | several | 1.7.99.4 | (ECOK1_2437 and ECOK1_2440) and ECOK1_2436 | -
nitric oxide dioxygenase | 2 Nitric oxide + 2 O2 + Nicotinamide adenine dinucleotide - reduced -> H+ + 2 Nitrate + Nicotinamide adenine dinucleotide | cytosol | 1.14.12.17 | ECOK1_2896 | -
nitric oxide dioxygenase | Nicotinamide adenine dinucleotide phosphate - reduced + 2 Nitric oxide + 2 O2 -> Nicotinamide adenine dinucleotide phosphate + H+ + 2 Nitrate | cytosol | 1.14.12.17 | ECOK1_2896 | -
Ureidoglycolate hydrolase | H2O + (-)-Ureidoglycolate + 2 H+ -> CO2 + Glyoxylate + 2 Ammonium | cytosol | 3.5.1.116, 3.5.3.19 | ECOK1_0488 | -

Genes: ECOK1_0494, ECOK1_3082, ECOK1_3083, ECOK1_2437, ECOK1_2440, ECOK1_2436, ECOK1_2439, ECOK1_2438, ECOK1_2896, ECOK1_4575, ECOK1_4576, ECOK1_4577, ECOK1_4578, ECOK1_0488